One subsystem of BL (cumbof/muODE), a genome-scale metabolic model of an organism or community that the file does not name: 7 reactions and 2 genes.

reaction | equation | compartment | EC | gene rule | PMID
fumarate reductase | Fumarate + Menaquinol 8 => Succinate + Menaquinone 8 | cytosol | 1.3.5.1 | CP001095_1_1756 or CP001095_1_911 | -
fumarate reductase complex (i.e. FRD, involved in anaerobic respiration, repressed in aerobic respiration) | Succinate + Ubiquinone-8 => Fumarate + Ubiquinol-8 | cytosol | 1.3.5.1 | CP001095_1_1756 or CP001095_1_911 | -
fumarate reductase | Fumarate + 2-Demethylmenaquinol 8 => Succinate + 2-Demethylmenaquinone 8 | cytosol | 1.3.5.1 | CP001095_1_1756 or CP001095_1_911 | -
Succinic dehydrogenase | Succinate + Ubiquinone-6 => Fumarate + Ubiquinol-6 | cytosol | 1.3.5.1 | CP001095_1_1756 or CP001095_1_911 | -
fumarate reductase | Fumarate + Menaquinol6 => Succinate + Menaquinone6 | cytosol | 1.3.5.1 | CP001095_1_1756 or CP001095_1_911 | -
succinate dehydrogenase (menaquinol 7:0 proton) | Fumarate [cytosol] + mql7 [extracellular space] <=> Succinate [cytosol] + Menaquinone 7 [extracellular space] | several | 1.3.5.1 | CP001095_1_1756 or CP001095_1_911 | -
succinate dehydrogenase (methylmenaquinol 7: 0proton) | Fumarate [cytosol] + methymenaquinol 7 [extracellular space] => Succinate [cytosol] + methylmenaquinone 7 [extracellular space] | several | 1.3.5.1 | CP001095_1_1756 or CP001095_1_911 | -

Subsystem: succinate to chytochrome c oxidase via cytochrome c6